Amino acids and related molecules in an organism or community that the file does not name
Subsystem of SRR9222265.asm1 (Gibbons-Lab/2021_microbiome_course_data), a genome-scale metabolic model of an organism or community that the file does not name. It holds 20 reactions and 14 genes.
The model file names no subsystems; reactions are grouped by the subsystem or pathway that their identifiers have in BiGG, VMH, KEGG or MetaCyc, so a group may be only a fragment of its pathway.

1. Tetrahydrodipicolinate acetyltransferase (APATi), EC 2.3.1.-, 2.3.1.89
   Acetyl-CoA + H2O + 2,3,4,5-Tetrahydrodipicolinate <=> N Acetyl L 2 amino 6 oxopimelate + CoA  (cytosol)
   Genes: k141_106_7

2. Acetyl L L diaminopimelate aminotransferase (APTA1i)
   N Acetyl L 2 amino 6 oxopimelate + L-Glutamate => N6 Acetyl LL 2 6 diaminopimelate + 2-Oxoglutarate  (cytosol)
   Genes: k141_145_97

3. N6 acetyl LL 2 6 diaminoheptanedioate amidohydrolase (ADPDA)
   N6 Acetyl LL 2 6 diaminopimelate + H2O <=> LL-2,6-Diaminoheptanedioate + Acetate  (cytosol)

4. Histidinol phosphate transaminase (HSTPTr), EC 2.6.1.9
   L-Glutamate + 3-(Imidazol-4-yl)-2-oxopropyl phosphate <=> 2-Oxoglutarate + L-Histidinol phosphate  (cytosol)
   Genes: k141_1_392

5. Ornithine transaminase (ORNTA_1), EC 2.6.1.13
   2-Oxoglutarate + L Ornithine => L-Glutamate 5-semialdehyde + L-Glutamate  (cytosol)
   Genes: k141_140_43

6. Arginase (ARGN_1), EC 3.5.3.1
   L-Arginine + H2O => L Ornithine + Urea  (cytosol)
   Genes: k141_140_42

7. Dihydroxy acid dehydratase  2 3 dihydroxy 3 methylpentanoate (DHAD3)
   (R)-2,3-Dihydroxy-3-methylpentanoate => R 2 Oxo 3 methylpentanoate + H2O  (cytosol)
   Genes: k141_120_86

8. Isoleucine dehydrogenase (ILEDHr), EC 1.4.1.20, 1.4.1.9
   H2O + L-Isoleucine + NAD+ <=> R 2 Oxo 3 methylpentanoate + H+ + NADH + Ammonium  (cytosol)

9. Imidazole glycerol 3 phosphate synthase (IG3PS_1), EC 2.4.2.-, 4.1.3.-
   L-Glutamine + 5-[(5-phospho-1-deoxyribulos-1-ylamino)methylideneamino]-1-(5-phosphoribosyl)imidazole-4-carboxamide => 5-Amino-1-(5-Phospho-D-ribosyl)imidazole-4-carboxamide + D-erythro-1-(Imidazol-4-yl)glycerol 3-phosphate + L-Glutamate + H+  (cytosol)
   Genes: k141_141_50

10. Imidazoleglycerol phosphate dehydratase (IGPDH_1), EC 4.2.1.19
   D-erythro-1-(Imidazol-4-yl)glycerol 3-phosphate => H2O + 3-(Imidazol-4-yl)-2-oxopropyl phosphate  (cytosol)
   Genes: k141_1_391

11. Imidazolonepropionase (IZPN_1), EC 3.5.2.7
   4-Imidazolone-5-propanoate + H2O => N-Formimidoyl-L-glutamate  (cytosol)
   Genes: k141_98_339

12. L methionine S oxide reductase  trdrd (METSR_S1), EC 1.8.4.13, 1.8.4.14
   L Methionine S oxide + Reduced thioredoxin => H2O + L-Methionine + Oxidized thioredoxin  (cytosol)
   Genes: k141_141_28

13. L methionine R oxide  H2O2 (METSR_R2)
   Hydrogen peroxide + L-Methionine => H2O + L methionine R oxide  (cytosol)
   Genes: k141_141_28

14. L methionine R oxide reductase  trdrd (METSR_R1)
   L methionine R oxide + Reduced thioredoxin => H2O + L-Methionine + Oxidized thioredoxin  (cytosol)
   Genes: k141_141_28

15. Phosphoribosyl AMP cyclohydrolase (PRAMPC_1), EC 3.5.4.19
   H2O + 1-(5-Phosphoribosyl)-AMP => 1-(5-Phosphoribosyl)-5-[(5-phosphoribosylamino)methylideneamino]imidazole-4-carboxamide  (cytosol)
   Genes: k141_141_49

16. 5 deoxyribos 5 ylhomocysteinase (RHCYS), EC 4.4.1.21
   H2O + S-Ribosyl-L-homocysteine => L-Homocysteine + D-Ribose  (cytosol)

17. Sulfinoalanine decarboxylase (SALADC2), EC 4.1.1.15, 4.1.1.29
   L-Cysteate + H+ => CO2 + Taurine  (cytosol)

18. O succinylhomoserine lyase  methanethiol (SHSL3), EC 4.2.99.9
   Methanethiol + O-Succinyl-L-homoserine => H+ + L-Methionine + Succinate  (cytosol)
   Genes: k141_98_227

19. Tryptophanase  L cysteine (TRPAS1), EC 4.4.1.1, 4.4.1.28, 4.4.1.8
   L-Cysteine + H2O => Hydrogen sulfide + Ammonium + Pyruvate  (cytosol)
   Genes: k141_136_29

20. 2 keto 4 methylthiobutyrate transamination (UNK5)
   2-keto-4-methylthiobutyrate + L-Aspartate => L-Methionine + Oxaloacetate  (cytosol)
   Genes: k141_282_20

Genes: k141_106_7, k141_145_97, k141_140_42, k141_120_86, k141_1_392, k141_141_50, k141_1_391, k141_98_339, k141_141_28, k141_140_43, k141_141_49, k141_98_227, k141_136_29, k141_282_20